657316.3 (emmamglass/PATHGENN): Drug metabolism - other enzymes
Organism: Megamonas hypermegale ART12/1
6 reactions and 6 genes.
The model file names no subsystems; reactions are grouped by the subsystem or pathway that their identifiers have in BiGG, VMH, KEGG or MetaCyc, so a group may be only a fragment of its pathway.
The model names genes by KEGG entries, such as mfun:GXM21_06685. These are probably homologs, not this organism's own genes.

1. ATP:5-fluorouridine 5'-phosphotransferase, EC 2.7.1.48
   5-Fluorouridine + ATP ⇌ 5-Fluorouridine monophosphate + ADP + H+  (cytosol)
   Genes: mfun:GXM21_06685

2. 6-Methylthiopurine 5'-Monophosphate Ribonucleotide:Diphosphate Phospho-D-Ribosyltransferase, EC 2.4.2.8
   6-Methylmercaptopurine + PRPP ⇌ 6-Methylthioinosine-5'-monophosphate + PPi + H+  (cytosol)
   Genes: mhg:MHY_22790

3. 6-Thioinosine 5'-Monophosphate:Diphosphate Phospho-D-Ribosyltransferase, EC 2.4.2.8
   Mercaptopurine + PRPP ⇌ 6-Thioinosine 5'-monophosphate + PPi + H+  (cytosol)
   Genes: mhg:MHY_22790

4. 6-thioinosine 5'-monophosphate:NAD+ oxidoreductase, EC 1.1.1.205
   6-Thioinosine 5'-monophosphate + H2O + NAD ⇌ 6-Thioxanthine 5'-monophosphate + NADH + H+  (cytosol)
   Genes: pfu:PF0285 or mfun:GXM21_03475

5. 6-Thioxanthine 5'-Monophosphate:L-Glutamine Amido-Ligase (Amp-Forming), EC 6.3.5.2
   H2O + ATP + L-Glutamine + 6-Thioxanthine 5'-monophosphate ⇌ 6-Thioguanosine monophosphate + PPi + AMP + L-Glutamate + 3 H+  (cytosol)
   Genes: mfun:GXM21_03360 or mhg:MHY_17100

6. 6-Thioguanosine Monophosphate:Diphosphate Phospho-D-Ribosyltransferase, EC 2.4.2.8
   Thioguanine + PRPP ⇌ PPi + H+ + 6-Thioguanosine monophosphate  (cytosol)
   Genes: mhg:MHY_22790